A KEGG organism pathway
Organism: Nocardioides sp. JQ2195 (Prokaryotes > Bacteria > Actinomycetota > Nocardioides)
Derived from the reference map by orthology, which does not show that the pathway is active here.
Only part of this genome's gene assignments is listed here.

[Reaction sequence 1]
1. D-Fructose 6-phosphate => D-Glucosamine 6-phosphate. L-Glutamine + D-Fructose 6-phosphate <=> L-Glutamate + D-Glucosamine 6-phosphate (R00768, EC 2.6.1.16). Catalysed by glutamine---fructose-6-phosphate transaminase (isomerizing): glmS (ncot_03695).
2. D-Glucosamine 6-phosphate => alpha-D-Glucosamine 1-phosphate. alpha-D-Glucosamine 1-phosphate <=> D-Glucosamine 6-phosphate (R02060, EC 5.4.2.10). Catalysed by phosphoglucosamine mutase: ncot_03670.
3. alpha-D-Glucosamine 1-phosphate => N-Acetyl-alpha-D-glucosamine 1-phosphate. Acetyl-CoA + alpha-D-Glucosamine 1-phosphate <=> CoA + N-Acetyl-alpha-D-glucosamine 1-phosphate (R05332, EC 2.3.1.157). Catalysed by bifunctional UDP-N-acetylglucosamine pyrophosphorylase / glucosamine-1-phosphate N-acetyltransferase: glmU (ncot_15690).
4. N-Acetyl-alpha-D-glucosamine 1-phosphate => UDP-N-acetyl-alpha-D-glucosamine. UTP + N-Acetyl-alpha-D-glucosamine 1-phosphate <=> Diphosphate + UDP-N-acetyl-alpha-D-glucosamine (R00416, EC 2.7.7.23). Catalysed by bifunctional UDP-N-acetylglucosamine pyrophosphorylase / glucosamine-1-phosphate N-acetyltransferase: glmU.
5. UDP-N-acetyl-alpha-D-glucosamine => UDP-N-acetyl-3-(1-carboxyvinyl)-D-glucosamine. Phosphoenolpyruvate + UDP-N-acetyl-alpha-D-glucosamine <=> UDP-N-acetyl-3-(1-carboxyvinyl)-D-glucosamine + Orthophosphate (R00660, EC 2.5.1.7). Catalysed by UDP-N-acetylglucosamine 1-carboxyvinyltransferase: ncot_08715.
6. UDP-N-acetyl-3-(1-carboxyvinyl)-D-glucosamine => UDP-N-acetylmuramate. UDP-N-acetylmuramate + NAD+ <=> UDP-N-acetyl-3-(1-carboxyvinyl)-D-glucosamine + NADH + H+ (R03191, EC 1.3.1.98). Catalysed by UDP-N-acetylmuramate dehydrogenase: ncot_16845. Alternatively: UDP-N-acetylmuramate + NADP+ <=> UDP-N-acetyl-3-(1-carboxyvinyl)-D-glucosamine + NADPH + H+ (R03192, EC 1.3.1.98). Catalysed by UDP-N-acetylmuramate dehydrogenase: ncot_16845.

[Reaction sequence 2]
1. D-Glucose 1-phosphate => dTDP-glucose. dTTP + D-Glucose 1-phosphate <=> Diphosphate + dTDP-glucose (R02328, EC 2.7.7.24). Catalysed by glucose-1-phosphate thymidylyltransferase: rfbA (ncot_02515).
2. dTDP-glucose => dTDP-4-oxo-6-deoxy-D-glucose. dTDP-glucose <=> dTDP-4-oxo-6-deoxy-D-glucose + H2O (R06513, EC 4.2.1.46). Catalysed by dTDP-glucose 4,6-dehydratase: ncot_02025, rfbB (ncot_02510).
3. dTDP-4-oxo-6-deoxy-D-glucose <=> dTDP-4-dehydro-beta-L-rhamnose (R06514, EC 5.1.3.13). Catalysed by dTDP-4-dehydrorhamnose 3,5-epimerase/reductase: ncot_02505.
4. dTDP-4-dehydro-beta-L-rhamnose => dTDP-L-rhamnose. dTDP-L-rhamnose + NADP+ <=> dTDP-4-dehydro-beta-L-rhamnose + NADPH + H+ (R02777, EC 1.1.1.133). Catalysed by dTDP-4-dehydrorhamnose 3,5-epimerase/reductase: ncot_02505.

[Reaction sequence 3 (genes listed for only part of it)]
1. D-Fructose 6-phosphate <=> D-Mannose 6-phosphate. D-Mannose 6-phosphate <=> D-Fructose 6-phosphate (R00772, EC 5.3.1.8). Catalysed by mannose-6-phosphate isomerase: ncot_02100.
2. D-Mannose 6-phosphate => D-Mannose 1-phosphate. Reaction R01818.
3. D-Mannose 1-phosphate => GDP-mannose. GTP + D-Mannose 1-phosphate <=> Diphosphate + GDP-mannose (R00885, EC 2.7.7.13). Catalysed by mannose-1-phosphate guanylyltransferase: ncot_04485.

[Further reactions]
  CDP-4-dehydro-6-deoxy-D-glucose => CDP-4-dehydro-3,6-dideoxy-D-glucose. CDP-4-dehydro-3,6-dideoxy-D-glucose + NAD+ + H2O <=> CDP-4-dehydro-6-deoxy-D-glucose + NADH + H+ (R03391, EC 1.17.1.1). Catalysed by CDP-4-dehydro-6-deoxyglucose reductase, E1: ncot_07635.
  CDP-4-dehydro-6-deoxy-D-glucose => CDP-4-dehydro-3,6-dideoxy-D-glucose. CDP-4-dehydro-3,6-dideoxy-D-glucose + NADP+ + H2O <=> CDP-4-dehydro-6-deoxy-D-glucose + NADPH + H+ (R03392, EC 1.17.1.1). Catalysed by CDP-4-dehydro-6-deoxyglucose reductase, E1: ncot_07635.
  UDP-N-acetyl-alpha-D-glucosamine => UDP-N-acetyl-2-amino-2-deoxy-D-glucuronate. UDP-N-acetyl-alpha-D-glucosamine + 2 NAD+ + H2O <=> UDP-N-acetyl-2-amino-2-deoxy-D-glucuronate + 2 NADH + 2 H+ (R00421, EC 1.1.1.136). Catalysed by UDP-N-acetyl-D-glucosamine dehydrogenase: ncot_05975.
  dTDP-4-oxo-6-deoxy-D-glucose => dTDP-4-amino-4,6-dideoxy-D-galactose. dTDP-4-amino-4,6-dideoxy-D-galactose + 2-Oxoglutarate <=> dTDP-4-oxo-6-deoxy-D-glucose + L-Glutamate (R04438, EC 2.6.1.59). Catalysed by dTDP-4-amino-4,6-dideoxygalactose transaminase: rffA (ncot_15305).
  D-Glucose 1-phosphate => UDP-glucose. UTP + D-Glucose 1-phosphate <=> Diphosphate + UDP-glucose (R00289, EC 2.7.7.9). Catalysed by UTP--glucose-1-phosphate uridylyltransferase: ncot_16510.
  alpha-D-Galactose => alpha-D-Galactose 1-phosphate. ATP + alpha-D-Galactose <=> ADP + alpha-D-Galactose 1-phosphate (R01092, EC 2.7.1.6). Catalysed by galactokinase: galK (ncot_09085).
  UDP-N-acetyl-alpha-D-glucosamine <=> UDP-N-acetyl-D-mannosamine (R00420, EC 5.1.3.14). Catalysed by UDP-N-acetylglucosamine 2-epimerase (non-hydrolysing): wecB (ncot_15575).
  UDP-glucose <=> UDP-alpha-D-galactose (R00291, EC 5.1.3.2). Catalysed by UDP-glucose 4-epimerase: galE (ncot_02525), ncot_17355.
  GDP-mannose <=> GDP-L-galactose (R00889, EC 5.1.3.18). Catalysed by GDP-D-mannose 3', 5'-epimerase: ncot_01965.
  GDP-mannose <=> GDP-L-gulose (R07672, EC 5.1.3.18). Catalysed by GDP-D-mannose 3', 5'-epimerase: ncot_01965.
  alpha-D-Glucose 6-phosphate <=> D-Fructose 6-phosphate (R13199, EC 5.3.1.9). Catalysed by glucose-6-phosphate isomerase: ncot_09405.
  D-Fructose => D-Fructose 6-phosphate. ATP + D-Fructose <=> ADP + D-Fructose 6-phosphate (R00760, EC 2.7.1.4). Catalysed by fructokinase: ncot_03625.

This pathway is Biosynthesis of nucleotide sugars - Nocardioides sp. JQ2195.
KEGG pathway noca01250
Class: Pathway map

[Modules complete in this genome]
  dTDP-L-Rha biosynthesis, Glc-1P => dTDP-L-Rha (M00793)
  UDP-GlcNAc biosynthesis, prokaryotes, Fru-6P => UDP-GlcNAc (M00909)
  UDP-MurNAc biosynthesis, Fru-6P => UDP-MurNAc (M00995)
  UDP-ManNAcA biosynthesis, UDP-GlcNAc => UDP-ManNAcA (M01014)
  UDP-Galf biosynthesis, UDP-Glc => UDP-Galf (M01004)
  GDP-Man biosynthesis, Fru-6P => GDP-Man (M01000)
